One subsystem of GCA_014131695.1 (dienerlab/2026_strain_course), a genome-scale metabolic model of an organism or community that the file does not name: 8 reactions and 3 genes.

1. chitobiose N-acetylglucosaminohydrolase, EC 3.2.1.52
   H2O + Chitobiose → 2 N-Acetyl-D-glucosamine  (cytosol)
   Genes: CP036346_1_1404 or CP036346_1_2597 or CP036346_1_2613
   KEGG R00022, R06141; MetaNetX MNXR95628

2. beta-D-Galactosyl-1,4-beta-D-glucosylceramide N-acetylhexosaminohydrolase, EC 3.2.1.52
   H2O + GA2 → LacCer + N-Acetyl-D-chondrosamine  (cytosol)
   Genes: CP036346_1_1404 or CP036346_1_2597 or CP036346_1_2613
   KEGG R03492, R06001; MetaNetX MNXR108207

3. Trihexosylceramide N-acetylhexosaminohydrolase, EC 3.2.1.52
   H2O + Globoside → N-Acetyl-D-chondrosamine + Trihexosylceramide  (cytosol)
   Genes: CP036346_1_1404 or CP036346_1_2597 or CP036346_1_2613
   KEGG R04184, R05963; MetaNetX MNXR108717

4. N-Acetyl-D-galactosaminyl-(N-acetylneuraminyl)-D-galactosyl-D- glucosylceramide N-acetylhexosaminohydrolase, EC 3.2.1.52
   H2O + GM2 → N-Acetyl-D-chondrosamine + GM3  (cytosol)
   Genes: CP036346_1_1404 or CP036346_1_2597 or CP036346_1_2613
   KEGG R04586, R06004; MetaNetX MNXR108983

5. chitobiose N-acetylglucosaminohydrolase, EC 3.2.1.52
   H2O + Chitobiose → 2 N-Acetyl-beta-D-glucosamine  (cytosol)
   Genes: CP036346_1_1404 or CP036346_1_2597 or CP036346_1_2613

6. beta-D-Galactosyl-1,4-beta-D-glucosylceramide N-acetylhexosaminohydrolase, EC 3.2.1.52
   H2O + GA2 → LacCer + N-Acetyl-beta-D-galactosamine  (cytosol)
   Genes: CP036346_1_1404 or CP036346_1_2597 or CP036346_1_2613

7. Trihexosylceramide N-acetylhexosaminohydrolase, EC 3.2.1.52
   H2O + Globoside → Trihexosylceramide + N-Acetyl-beta-D-galactosamine  (cytosol)
   Genes: CP036346_1_1404 or CP036346_1_2597 or CP036346_1_2613

8. N-Acetyl-D-galactosaminyl-(N-acetylneuraminyl)-D-galactosyl-D- glucosylceramide N-acetylhexosaminohydrolase, EC 3.2.1.52
   H2O + GM2 → GM3 + N-Acetyl-beta-D-galactosamine  (cytosol)
   Genes: CP036346_1_1404 or CP036346_1_2597 or CP036346_1_2613

Genes: CP036346_1_1404, CP036346_1_2597, CP036346_1_2613

Subsystem: peptidoglycan recycling II